Galactose metabolism in Cutibacterium acnes HL078PA1
Subsystem of AGORA2 Cutibacterium acnes HL078PA1, a genome-scale metabolic model of Cutibacterium acnes HL078PA1, version 2.01. It holds 8 reactions and 12 genes.

reaction | equation | compartment | EC | gene rule | PMID
2-dehydro-3-deoxy-6-phosphogalactonate aldolase | 2-Dehydro-3-deoxy-D-galactonate 6-phosphate <-> Glyceraldehyde 3-phosphate + Pyruvate | cytosol | 4.1.2.21 | HMPREF9569_RS09070 or WP_002517487.1 | -
3-Ketolactose galactohydrolase | 3-Ketolactose + Water <-> 3-Keto-beta-D-galactose + beta D-glucose | cytosol | - | HMPREF9569_RS01070 or WP_002516535.1 | -
b-galactosidase | Water + Lactose -> D-Galactose + D-glucose | cytosol | 3.2.1.23 | (WP_002516535.1 or HMPREF9569_RS01070) or (WP_002516535.1 or HMPREF9569_RS01070) | -
Galactokinase | ATP + D-Galactose -> ADP + D-galactopyranose 1-phosphate + proton | cytosol | 2.7.1.6 | WP_002518187.1 or HMPREF9569_RS07170 or WP_002526088.1 or HMPREF9569_RS07330 | -
UDPglucose-Hexose-1-Phosphate Uridylyltransferase | D-galactopyranose 1-phosphate + UDPglucose <-> D-Glucose 1-phosphate + UDP-D-galactose(2-) | cytosol | 2.7.7.12 | - | -
UTP-Glucose-1-Phosphate Uridylyltransferase | D-Glucose 1-phosphate + proton + UTP <-> Diphosphate + UDPglucose | cytosol | 2.7.7.9 | WP_002516708.1 or HMPREF9569_RS10050 | -
UDPglucose 4-Epimerase | UDPglucose <-> UDP-D-galactose(2-) | cytosol | 5.1.3.2 | HMPREF9569_RS08075 | -
1,4-Lactone hydroxyacylhydrolase | 1,4-Lactone + Water <-> 4-Hydroxyacid + proton | cytosol | - | WP_002534223.1 | -